AGORA2 Campylobacter coli LMG 9853: Heme synthesis
Organism: Campylobacter coli LMG 9853
8 reactions and 10 genes.

1. Ferrochelatase, Cytosol (FCLTc)
   Fe2+ + Protoporphyrin → 2 H+ + Protoheme  (cytosol)
   Genes: CCO81_RS07870

2. glutamate-1-semialdehyde aminotransferase (G1SAT), EC 5.4.3.8
   L-Glutamate 1-semialdehyde ⇌ 5-Amino-4-oxopentanoate  (cytosol)
   Genes: CCO81_RS00740

3. Porphobilinogen Synthase (PPBNGS), EC 4.2.1.24
   2 5-Amino-4-oxopentanoate → 2 H2O + H+ + Porphobilinogen  (cytosol)
   Genes: CCO81_RS06575

4. Hydroxymethylbilane Synthase (HMBS), EC 2.5.1.61, 4.3.1.8
   H2O + 4 Porphobilinogen → Hydroxymethylbilane + 4 Ammonium  (cytosol)
   Genes: CCO81_RS07670

5. Uroporphyrinogen-Iii Synthase (UPP3S), EC 4.2.1.75
   Hydroxymethylbilane → H2O + Uroporphyrinogen III  (cytosol)
   Genes: CCO81_RS05375 or (CCO81_RS06420 or WP_002779146.1 or prpD [WP_002794094.1])

6. Uroporphyrinogen Decarboxylase (Uroporphyrinogen Iii) (UPPDC1), EC 4.1.1.37
   4 H+ + Uroporphyrinogen III → 4 CO2 + Coproporphyrinogen III  (cytosol)
   Genes: CCO81_RS01375

7. Coproporphyrinogen Oxidase (O2 Required) (CPPPGO), EC 1.3.3.3
   Coproporphyrinogen III + 2 H+ + O2 → 2 CO2 + 2 H2O + Protoporphyrinogen IX  (cytosol)
   Genes: CCO81_RS01170

8. uroporphyrinogen decarboxylase (uroporphyrinogen I) (UPPDC2b), EC 4.1.1.37
   UroporphyrinogenI + 4 H+ → 4 CO2 + Coproporphyrinogen I  (cytosol)
   Genes: CCO81_RS01375